Cardiolipin Biosynthesis CL(i-15:0/i-17:0/18:2(9Z,11Z)/a-21:0) (SMP0459156)

Organism: Homo sapiens
Category: Metabolite Pathway / Metabolic

Reactions among these elements:
1. Dihydroxyacetone phosphate + NADH => Glycerol 3-phosphate + NAD; catalyst: Glycerol-3-phosphate dehydrogenase [NAD(+)], cytoplasmic (GPD1)
2. Isopentadecanoyl-CoA + Glycerol 3-phosphate => Coenzyme A + LysoPA(i-15:0/0:0); catalyst: Glycerol-3-phosphate acyltransferase

Proteins:
Glycerol-3-phosphate dehydrogenase [NAD(+)], cytoplasmic (GPD1, P21695); 1-Acyl-sn-glycerol-3-phosphate acyltransferase epsilon (AGPAT5, Q9NUQ2); Phosphatidate cytidylyltransferase 2 (CDS2, O95674); CDP-diacylglycerol--glycerol-3-phosphate 3-phosphatidyltransferase, mitochondrial (PGS1, Q32NB8); Phosphatidylglycerophosphatase and protein-tyrosine phosphatase 1 (PTPMT1, Q8WUK0); Cardiolipin synthase (CRLS1, Q9UJA2); Glycerol-3-phosphate acyltransferase

Genes in the diagram:
GPAM

Metabolites:
CDP-DG(18:2(9Z,11Z)/a-21:0); CDP-DG(i-15:0/i-17:0); Coenzyme A; Cytidine monophosphate; Cytidine triphosphate; Dihydroxyacetone phosphate; Glycerol 3-phosphate; Hydrogen Ion; Isoheptadecanoyl-CoA; Isopentadecanoyl-CoA; LysoPA(i-15:0/0:0); NAD; NADH; PA(i-15:0/i-17:0); PG(16:0/16:0); Phosphate; Pyrophosphate; Water

Description:
Cardiolipin (CL) is an important component of the inner mitochondrial membrane where it constitutes about 20% of the total lipid composition. It is essential for the optimal function of numerous enzymes that are involved in mitochondrial energy metabolism (Wikipedia). Cardiolipin biosynthesis occurs mainly in the mitochondria, but there also exists an alternative synthesis route for CDP-diacylglycerol that takes place in the endoplasmic reticulum. This second route may supplement this pathway. All membrane-localized enzymes are coloured dark green in the image. First, dihydroxyacetone phosphate (or glycerone phosphate) from glycolysis is used by the cytosolic enzyme glycerol-3-phosphate dehydrogenase [NAD(+)] to synthesize sn-glycerol 3-phosphate. Second, the mitochondrial outer membrane enzyme glycerol-3-phosphate acyltransferase esterifies an acyl-group to the sn-1 position of sn-glycerol 3-phosphate to form 1-acyl-sn-glycerol 3-phosphate (lysophosphatidic acid or LPA). Third, the enzyme 1-acyl-sn-glycerol-3-phosphate acyltransferase converts LPA into phosphatidic acid (PA or 1,2-diacyl-sn-glycerol 3-phosphate) by esterifying an acyl-group to the sn-2 position of the glycerol backbone. PA is then transferred to the inner mitochondrial membrane to continue cardiolipin synthesis. Fourth, magnesium-dependent phosphatidate cytidylyltransferase catalyzes the conversion of PA into CDP-diacylglycerol. Fifth, CDP-diacylglycerol--glycerol-3-phosphate 3-phosphatidyltransferase synthesizes phosphatidylglycerophosphate (PGP). Sixth, phosphatidylglycerophosphatase and protein-tyrosine phosphatase dephosphorylates PGP to form phosphatidylglycerol (PG). Last, cardiolipin synthase catalyzes the synthesis of cardiolipin by transferring a phosphatidyl group from a second CDP-diacylglycerol to PG. It requires a divalent metal cation cofactor.

References:
PMID 16678169, PMID 21173190, PMID 22409430, PMID 16460752, PMID 24549054, PMID 7772607, PMID 14702039, PMID 17974005